One subsystem of GCF_022693545.1 (pascalaldo/bigg_models_data), a genome-scale metabolic model of an organism or community that the file does not name: 3 reactions and 3 genes.
The model file names no subsystems; reactions are grouped by the subsystem or pathway that their identifiers have in BiGG, VMH, KEGG or MetaCyc, so a group may be only a fragment of its pathway.

reaction | equation | compartment | EC | gene rule | PMID
Myo-inositol 1-phosphatase | H2O + 1D-myo-Inositol 1-phosphate => Myo-Inositol + Phosphate | cytosol | - | CLOINNGCF_022693545_15960 | -
UDP-N-acetylglucosamine diphosphorylase | N-Acetyl-D-glucosamine 1-phosphate + UTP + H+ => Diphosphate + UDP-N-acetyl-D-glucosamine | cytosol | - | CLOINNGCF_022693545_01360 | -
UDP-N-acetylglucosamine 1-carboxyvinyltransferase | Phosphoenolpyruvate + UDP-N-acetyl-D-glucosamine => Phosphate + UDP-N-acetyl-3-O-(1-carboxyvinyl)-D-glucosamine | cytosol | - | CLOINNGCF_022693545_12620 | -

Subsystem: Cell Wall/Membrane/Envelope Metabolism